SRR9219963.asm1 (Gibbons-Lab/2021_microbiome_course_data): Murein Biosynthesis
Organism: an organism or community that the file does not name
13 reactions and 6 genes.
The model file names no subsystems; reactions are grouped by the subsystem or pathway that their identifiers have in BiGG, VMH, KEGG or MetaCyc, so a group may be only a fragment of its pathway.

reaction | equation | compartment | EC | gene rule | PMID
N-Acetylneuraminate pyruvate-lyase | N-Acetyl-D-mannosamine + H2O + Phosphoenolpyruvate <-> N-Acetylneuraminate + Phosphate | cytosol | 2.5.1.56 | - | -
Murein D,D-carboxypeptidase (murein5p3p) (periplasm) | H2O + Two linked disacharide pentapeptide and tripeptide murein units (uncrosslinked, middle of chain) -> D-Alanine + Two linked disacharide tetrapeptide and tripeptide murein units (uncrosslinked, middle of chain) | periplasm | 3.4.16.4 | k141_11_35 | -
Murein L,D-carboxypeptidase (murein4p3p) (periplasm) | H2O + Two linked disacharide tetrapeptide and tripeptide murein units (uncrosslinked, middle of chain) -> D-Alanine + Two linked disacharide tripeptide murein units (uncrosslinked, middle of chain) | periplasm | 3.4.17.13 | - | -
Murein polymerizing transglycosylase | 2 Undecaprenyl-diphospho-N-acetylmuramoyl-(N-acetylglucosamine)-L-ala-D-glu-meso-2,6-diaminopimeloyl-D-ala-D-ala [cytosol] -> 2 H+ [cytosol] + Two linked disacharide pentapeptide murein units (uncrosslinked, middle of chain) [periplasm] + 2 Undecaprenyl diphosphate [cytosol] | several | - | k141_10_46 or k141_195_43 or k141_204_14 or (k141_10_46 and k141_195_43) or (k141_10_46 and k141_204_14) | -
Murein crosslinking transpeptidase 1A:(A2pm->D-ala) (periplasm) | Two linked disacharide pentapeptide murein units (uncrosslinked, middle of chain) -> D-Alanine + Two disacharide linked murein units, pentapeptide crosslinked tetrapeptide (A2pm->D-ala) (middle of chain) | periplasm | - | k141_142_46 or k141_195_43 or k141_204_14 or k141_97_23 or (k141_142_46 and k141_195_43 and k141_97_23) or (k141_142_46 and k141_204_14 and k141_97_23) | -
Murein D,D-carboxypeptidase (murein5px4p) (periplasm) | H2O + Two disacharide linked murein units, pentapeptide crosslinked tetrapeptide (A2pm->D-ala) (middle of chain) -> D-Alanine + Two disacharide linked murein units, tetrapeptide corsslinked tetrapeptide (A2pm->D-ala) (middle of chain) | periplasm | 3.4.16.4 | k141_11_35 | -
Murein crosslinking transpeptidase 1B:(A2pm->A2pm) (periplasm) | Two linked disacharide pentapeptide murein units (uncrosslinked, middle of chain) -> D-Alanyl-D-alanine + Two disacharide linked murein units, pentapeptide corsslinked tripeptide (A2pm->A2pm) (middle of chain) | periplasm | - | k141_195_43 or k141_204_14 or k141_97_23 | -
Murein D,D-carboxypeptidase (murein5p5p) (periplasm) | H2O + Two linked disacharide pentapeptide murein units (uncrosslinked, middle of chain) -> D-Alanine + Two linked disacharide pentapeptide and tetrapeptide murein units (uncrosslinked, middle of chain) | periplasm | 3.4.16.4 | k141_11_35 | -
Murein D,D-carboxypeptidase (murein5p4p) (periplasm) | H2O + Two linked disacharide pentapeptide and tetrapeptide murein units (uncrosslinked, middle of chain) -> D-Alanine + Two linked disacharide tetrapeptide murein units (uncrosslinked, middle of chain) | periplasm | 3.4.16.4 | k141_11_35 | -
Murein L,D-carboxypeptidase (murein4p4p) (periplasm) | H2O + Two linked disacharide tetrapeptide murein units (uncrosslinked, middle of chain) -> D-Alanine + Two linked disacharide tetrapeptide and tripeptide murein units (uncrosslinked, middle of chain) | periplasm | 3.4.17.13 | - | -
Murein polymerizing transglycosylase 2 (three linked units) | Two linked disacharide pentapeptide murein units (uncrosslinked, middle of chain) [periplasm] + Undecaprenyl-diphospho-N-acetylmuramoyl-(N-acetylglucosamine)-L-ala-D-glu-meso-2,6-diaminopimeloyl-D-ala-D-ala [cytosol] -> H+ [cytosol] + Three linked disacharide pentapeptide murein units (uncrosslinked, middle of chain) [periplasm] + Undecaprenyl diphosphate [cytosol] | several | - | k141_10_46 or k141_195_43 or k141_204_14 or (k141_10_46 and k141_195_43) or (k141_10_46 and k141_204_14) | -
Murein crosslinking transpeptidase 1A:(A2pm->D-ala) (periplasm) | Three linked disacharide pentapeptide murein units (uncrosslinked, middle of chain) -> 2 D-Alanine + Three disacharide linked murein units (pentapeptide crosslinked tetrapeptide (A2pm->D-ala) tetrapeptide corsslinked tetrapeptide (A2pm->D-ala)) (middle of chain) | periplasm | - | k141_142_46 or k141_195_43 or k141_204_14 or k141_97_23 or (k141_142_46 and k141_195_43 and k141_97_23) or (k141_142_46 and k141_204_14 and k141_97_23) | -
Murein D,D-carboxypeptidase (murein5px4px4p) (periplasm) | H2O + Three disacharide linked murein units (pentapeptide crosslinked tetrapeptide (A2pm->D-ala) tetrapeptide corsslinked tetrapeptide (A2pm->D-ala)) (middle of chain) -> D-Alanine + Three disacharide linked murein units (tetrapeptide crosslinked tetrapeptide (A2pm->D-ala) & tetrapeptide corsslinked tetrapeptide (A2pm->D-ala)) (middle of chain) | periplasm | 3.4.16.4 | k141_11_35 | -

Genes: k141_142_46, k141_195_43, k141_204_14, k141_97_23, k141_11_35, k141_10_46